1950876.0 (lanl/friendlyNets): superpathway of chorismate metabolism
Organism: Clostridiales bacterium UBA4224
3 reactions and 1 gene.
The model file names no subsystems; reactions are grouped by the subsystem or pathway that their identifiers have in BiGG, VMH, KEGG or MetaCyc, so a group may be only a fragment of its pathway.

reaction | equation | compartment | EC | gene rule | PMID
GTP 7,8-8,9-dihydrolase | H2O + GTP => Formate + H+ + 7,8-Dihydroneopterin 3'-triphosphate | cytosol | 3.5.4.16 | MCX7950478.1 | -
1,4-dihydroxy-2-naphthoate octaprenyltransferase | 1-4-Dihydroxy-2-naphthoate + Farnesylfarnesylgeraniol => CO2 + PPi + 2-Demethylmenaquinol 8 | cytosol | 2.5.1.74 | - | -
5-demethylubiquinone-8 methyltransferase | S-Adenosyl-L-methionine + 2-Octaprenyl-3-methyl-5-hydroxy-6-methoxy-1,4-benzoquinone => S-Adenosyl-homocysteine + H+ + Ubiquinol-8 | cytosol | 2.1.1.64 | - | -